One subsystem of output (mishakula-group/BioEMMA_article), a genome-scale metabolic model of an organism or community that the file does not name: 22 reactions and 20 genes.

1. (S)-malate:NAD+ oxidoreductase, EC 1.1.1.37
   NAD + L-Malate <=> H+ + NADH + Oxaloacetate  (cytosol)
   Genes: BJKHBEAE_03442
   KEGG R00342; MetaNetX MNXR101439

2. (3S)-citryl-CoA oxaloacetate-lyase (acetyl-CoA-forming), EC 4.1.3.34
   (3S)-Citryl-CoA <=> H+ + Acetyl-CoA + Oxaloacetate  (cytosol)
   Genes: BJKHBEAE_03163 and BJKHBEAE_03164
   KEGG R00354; MetaNetX MNXR106488

3. pyruvate ferredoxin oxidoreductase, EC 1.2.7.1
   H+ + CO2 + Acetyl-CoA + 2 Reducedferredoxin <=> Pyruvate + CoA + 2 Oxidizedferredoxin  (cytosol)

4. 2-oxoglutarate synthase, EC 1.2.7.3
   H+ + CO2 + Succinyl-CoA + 2 Reducedferredoxin <=> 2-Oxoglutarate + CoA + 2 Oxidizedferredoxin  (cytosol)

5. (S)-malate hydro-lyase (fumarate-forming), EC 4.2.1.2
   L-Malate <=> H2O + Fumarate  (cytosol)
   Genes: BJKHBEAE_00381 or BJKHBEAE_00382 or BJKHBEAE_01810 or BJKHBEAE_01828 or BJKHBEAE_02390
   KEGG R01082; MetaNetX MNXR99705

6. fumarate reductase, EC 1.3.5.1
   Fumarate + Menaquinol 8 => Succinate + Menaquinone 8  (cytosol)
   Genes: (BJKHBEAE_01130 or BJKHBEAE_01844 or BJKHBEAE_01845 or BJKHBEAE_03643) and BJKHBEAE_01842 and BJKHBEAE_01843

7. Succinate:CoA ligase (ADP-forming), EC 6.2.1.5
   ATP + CoA + Succinate <=> Phosphate + ADP + Succinyl-CoA  (cytosol)
   Genes: BJKHBEAE_03638 and BJKHBEAE_03639
   KEGG R00405; MetaNetX MNXR104635

8. fumarate reductase complex (i.e. FRD, involved in anaerobic respiration, repressed in aerobic respiration), EC 1.3.5.1
   Succinate + Ubiquinone-8 => Fumarate + Ubiquinol-8  (cytosol)
   Genes: (BJKHBEAE_01130 or BJKHBEAE_01844 or BJKHBEAE_01845 or BJKHBEAE_03643) and BJKHBEAE_01842 and BJKHBEAE_01843

9. fumarate reductase, EC 1.3.5.1
   Fumarate + 2-Demethylmenaquinol 8 => Succinate + 2-Demethylmenaquinone 8  (cytosol)
   Genes: (BJKHBEAE_01130 or BJKHBEAE_01844 or BJKHBEAE_01845 or BJKHBEAE_03643) and BJKHBEAE_01842 and BJKHBEAE_01843

10. Succinic dehydrogenase, EC 1.3.5.1
   Succinate + Ubiquinone-6 => Fumarate + Ubiquinol-6  (cytosol)
   Genes: (BJKHBEAE_01130 or BJKHBEAE_01844 or BJKHBEAE_01845 or BJKHBEAE_03643) and BJKHBEAE_01842 and BJKHBEAE_01843

11. fumarate reductase, EC 1.3.5.1
   Fumarate + Menaquinol6 => Succinate + Menaquinone6  (cytosol)
   Genes: (BJKHBEAE_01130 or BJKHBEAE_01844 or BJKHBEAE_01845 or BJKHBEAE_03643) and BJKHBEAE_01842 and BJKHBEAE_01843

12. succinate dehydrogenase (menaquinol 7:0 proton), EC 1.3.5.1
   Fumarate [cytosol] + mql7 [extracellular space] <=> Succinate [cytosol] + Menaquinone 7 [extracellular space]
   Genes: (BJKHBEAE_01130 or BJKHBEAE_01844 or BJKHBEAE_01845 or BJKHBEAE_03643) and BJKHBEAE_01842 and BJKHBEAE_01843

13. succinate dehydrogenase (methylmenaquinol 7: 0proton), EC 1.3.5.1
   Fumarate [cytosol] + methymenaquinol 7 [extracellular space] => Succinate [cytosol] + methylmenaquinone 7 [extracellular space]
   Genes: (BJKHBEAE_01130 or BJKHBEAE_01844 or BJKHBEAE_01845 or BJKHBEAE_03643) and BJKHBEAE_01842 and BJKHBEAE_01843

14. citrate hydroxymutase, EC 4.2.1.3
   Citrate <=> Isocitrate  (cytosol)
   Genes: BJKHBEAE_00632 or BJKHBEAE_01609 or BJKHBEAE_02924 or BJKHBEAE_03348
   KEGG R01324; MetaNetX MNXR95384

15. isocitrate hydro-lyase (cis-aconitate-forming), EC 4.2.1.3
   Isocitrate <=> H2O + cis-Aconitate  (cytosol)
   Genes: BJKHBEAE_00632 or BJKHBEAE_01609 or BJKHBEAE_02924 or BJKHBEAE_03348
   KEGG R01900; MetaNetX MNXR95387

16. citrate hydro-lyase (cis-aconitate-forming), EC 4.2.1.3
   Citrate <=> H2O + cis-Aconitate  (cytosol)
   Genes: BJKHBEAE_00632 or BJKHBEAE_01609 or BJKHBEAE_02924 or BJKHBEAE_03348
   KEGG R01325; MetaNetX MNXR95386

17. isocitrate hydro-lyase (cis-aconitate-forming), EC 4.2.1.3
   D-threo-Isocitric acid <=> H2O + cis-Aconitate  (cytosol)
   Genes: BJKHBEAE_00632 or BJKHBEAE_01609 or BJKHBEAE_02924 or BJKHBEAE_03348

18. isocitrate hydro-lyase (cis-aconitate-forming), EC 4.2.1.3
   D-erythro-Isocitric acid <=> H2O + cis-Aconitate  (cytosol)
   Genes: BJKHBEAE_00632 or BJKHBEAE_01609 or BJKHBEAE_02924 or BJKHBEAE_03348

19. Itaconate:CoA ligase (ADP-forming), EC 6.2.1.5
   H+ + ATP + CoA + Itaconate <=> Phosphate + ADP + Itaconyl-CoA  (cytosol)
   Genes: BJKHBEAE_03638 and BJKHBEAE_03639
   KEGG R02404; MetaNetX MNXR100884

20. 3-(3,5-Diiodo-4-hydroxyphenyl)lactate:NAD+ oxidoreductase, EC 1.1.1.37
   NAD + 3-(3,5-Diiodo-4-hydroxyphenyl)lactate <=> H+ + NADH + 3,5-Diiodo-4-hydroxyphenylpyruvate  (cytosol)
   Genes: BJKHBEAE_03442
   KEGG R03431; MetaNetX MNXR108165

21. citrate hydroxymutase, EC 4.2.1.3
   Citrate <=> D-threo-Isocitric acid  (cytosol)
   Genes: BJKHBEAE_00632 or BJKHBEAE_01609 or BJKHBEAE_02924 or BJKHBEAE_03348

22. citrate hydroxymutase, EC 4.2.1.3
   Citrate <=> D-erythro-Isocitric acid  (cytosol)
   Genes: BJKHBEAE_00632 or BJKHBEAE_01609 or BJKHBEAE_02924 or BJKHBEAE_03348

Subsystem: reductive TCA cycle II